A KEGG organism pathway
Organism: Microbulbifer celer (Prokaryotes > Bacteria > other Gammaproteobacteria > Microbulbifer) (part 7 of 7)
Genes are placed on KEGG's reference pathway by orthology. The organism may not use every step.

Further reactions
* N1-[(S)-3-amino-3-carboxypropyl]agmatine <=> N1-(3-Aminopropyl)agmatine. N1-[(S)-3-amino-3-carboxypropyl]agmatine <=> N1-(3-Aminopropyl)agmatine + CO2 (R13284, EC 4.1.1.127). Catalysed by carboxyaminopropylagmatine decarboxylase: nspC.
* N1-(3-Aminopropyl)agmatine <=> Spermidine. N1-(3-Aminopropyl)agmatine + H2O <=> Spermidine + Urea (R10347, EC 3.5.3.24). Catalysed by N1-aminopropylagmatine ureohydrolase: speB.
* 3,4-Dihydroxymandelaldehyde <=> 3,4-Dihydroxyphenylethyleneglycol. 3,4-Dihydroxyphenylethyleneglycol + NAD+ <=> 3,4-Dihydroxymandelaldehyde + NADH + H+ (R04880, EC 1.1.1.1). Catalysed by alcohol dehydrogenase: LPW13_15230; S-(hydroxymethyl)glutathione dehydrogenase / alcohol dehydrogenase: LPW13_13500.
* Creatinine <=> N-Methylhydantoin. Creatinine + H2O <=> N-Methylhydantoin + Ammonia (R02922, EC 3.5.4.21). Catalysed by cytosine/creatinine deaminase: LPW13_07690; cytosine/creatinine deaminase: LPW13_04190.
* L-Glutamate 5-semialdehyde <=> L-Glutamate. L-Glutamate 5-semialdehyde + NAD+ + H2O <=> L-Glutamate + NADH + H+ (R00245, EC 1.2.1.88). Catalysed by RHH-type transcriptional regulator, proline utilization regulon repressor / proline dehydrogenase / delta 1-pyrroline-5-carboxylate dehydrogenase: putA.
* 3'-Phosphoadenylyl sulfate <=> Adenylyl sulfate. 3'-Phosphoadenylyl sulfate + H2O <=> Adenylyl sulfate + Orthophosphate (R00508, EC 3.1.3.7). Catalysed by 3'(2'), 5'-bisphosphate nucleotidase: cysQ (LPW13_16825).
* D-Galactose <=> D-Galactono-1,4-lactone. D-Galactose + NAD+ <=> D-Galactono-1,4-lactone + NADH + H+ (R01094, EC 1.1.1.48). Catalysed by galactose dehydrogenase: LPW13_00355.
* D-Galactose <=> D-Galactono-1,4-lactone. D-Galactose + NADP+ <=> D-Galactono-1,4-lactone + NADPH + H+ (R01097, EC 1.1.1.120, 1.1.1.48). Catalysed by galactose dehydrogenase: LPW13_00355.
* Arabinan <=> L-Arabinose. Arabinan + H2O <=> Arabinan + L-Arabinose (R01762, EC 3.2.1.55). Catalysed by alpha-L-arabinofuranosidase: LPW13_00385.
* sn-Glycerol 3-phosphate <=> Glycerone phosphate. sn-Glycerol 3-phosphate + NAD+ <=> Glycerone phosphate + NADH + H+ (R00842, EC 1.1.1.94). Catalysed by glycerol-3-phosphate dehydrogenase (NAD(P)+): LPW13_04285.
* sn-Glycerol 3-phosphate <=> Glycerone phosphate. sn-Glycerol 3-phosphate + NADP+ <=> Glycerone phosphate + NADPH + H+ (R00844, EC 1.1.1.94). Catalysed by glycerol-3-phosphate dehydrogenase (NAD(P)+): LPW13_04285.
* sn-Glycerol 3-phosphate <=> Glycerol. ATP + Glycerol <=> ADP + sn-Glycerol 3-phosphate (R00847, EC 2.7.1.30). Catalysed by glycerol kinase: glpK (LPW13_03735).
* sn-Glycerol 3-phosphate <=> Glycerone phosphate. sn-Glycerol 3-phosphate + FAD <=> Glycerone phosphate + FADH2 (R00848, EC 1.1.5.3). Catalysed by glycerol-3-phosphate dehydrogenase: LPW13_01780.
* 1-Organyl-2-lyso-sn-glycero-3-phosphocholine <=> 1-Radyl-2-acyl-sn-glycero-3-phosphocholine. 1-Radyl-2-acyl-sn-glycero-3-phosphocholine + H2O <=> 1-Organyl-2-lyso-sn-glycero-3-phosphocholine + Carboxylate (R07387, EC 3.1.1.4). Catalysed by phospholipase A1/A2: LPW13_10245.
* 1,2-Diacyl-sn-glycerol <=> Phosphatidate. ATP + 1,2-Diacyl-sn-glycerol <=> ADP + Phosphatidate (R02240, EC 2.7.1.107). Catalysed by diacylglycerol kinase (ATP): LPW13_17690.
* N-Acetyl-D-glucosamine 6-phosphate <=> D-Glucosamine 6-phosphate. N-Acetyl-D-glucosamine 6-phosphate + H2O <=> D-Glucosamine 6-phosphate + Acetate (R02059, EC 3.5.1.25). Catalysed by N-acetylglucosamine-6-phosphate deacetylase: nagA (LPW13_02430).
* N-Acetyl-D-glucosamine 6-phosphate <=> N-Acetylmuramic acid 6-phosphate. (R)-Lactate + N-Acetyl-D-glucosamine 6-phosphate <=> N-Acetylmuramic acid 6-phosphate + H2O (R08555, EC 4.2.1.126). Catalysed by N-acetylmuramic acid 6-phosphate etherase: murQ (LPW13_05540).
* 1-Aminocyclopropane-1-carboxylate <=> 2-Oxobutanoate. 1-Aminocyclopropane-1-carboxylate + H2O <=> 2-Oxobutanoate + Ammonia (R00997, EC 3.5.99.7). Catalysed by 1-aminocyclopropane-1-carboxylate deaminase: LPW13_08090.
* Phytic acid <=> D-myo-Inositol 1,2,4,5,6-pentakisphosphate. Phytic acid + H2O <=> D-myo-Inositol 1,2,4,5,6-pentakisphosphate + Orthophosphate (R03371, EC 3.1.3.8). Catalysed by 3-phytase: LPW13_12150.
* Globotriaosylceramide <=> Globoside. H2O + Globoside <=> N-Acetyl-D-galactosamine + Globotriaosylceramide (R05963, EC 3.2.1.52). Catalysed by hexosaminidase: LPW13_00905, LPW13_09970.
* GM3 <=> GM2. GM2 + H2O <=> GM3 + N-Acetyl-D-galactosamine (R06004, EC 3.2.1.52). Catalysed by hexosaminidase: LPW13_00905, LPW13_09970.
* Pectate <=> 4-(4-Deoxy-alpha-D-gluc-4-enuronosyl)-D-galacturonate. Pectate <=> 4-(4-Deoxy-alpha-D-gluc-4-enuronosyl)-D-galacturonate + Pectate (R02361, EC 4.2.2.2). Catalysed by pectate lyase: LPW13_17525.
* 5-Dehydro-4-deoxy-D-glucuronate <=> (4S)-4,6-Dihydroxy-2,5-dioxohexanoate (R04383, EC 5.3.1.17). Catalysed by 4-deoxy-L-threo-5-hexosulose-uronate ketol-isomerase: kduI (LPW13_17440).
* CDP-diacylglycerol <=> Phosphatidylglycerophosphate. CDP-diacylglycerol + sn-Glycerol 3-phosphate <=> CMP + Phosphatidylglycerophosphate (R01801, EC 2.7.8.5). Catalysed by CDP-diacylglycerol---glycerol-3-phosphate 3-phosphatidyltransferase: pgsA (LPW13_07435).
* Phosphatidylglycerophosphate <=> Phosphatidylglycerol. Phosphatidylglycerophosphate + H2O <=> Phosphatidylglycerol + Orthophosphate (R02029, EC 3.1.3.27). Catalysed by phosphatidylglycerophosphatase A: LPW13_00550.
* CDP-diacylglycerol + Phosphatidylglycerol <=> Cardiolipin. Phosphatidylglycerol + CDP-diacylglycerol <=> Cardiolipin + CMP (R02030, EC 2.7.8.41). Catalysed by cardiolipin synthase (CMP-forming): LPW13_15660.
* Cardiolipin <=> Phosphatidylglycerol. Phosphatidylglycerol + Phosphatidylethanolamine <=> Cardiolipin + Ethanolamine (R11062, EC 2.7.8.-). Catalysed by cardiolipin synthase C: LPW13_09480.
* D-Glucose 6-phosphate <=> D-Glucose. ATP + D-Glucose <=> ADP + D-Glucose 6-phosphate (R00299, EC 2.7.1.2). Catalysed by glucokinase: glk.
* D-Glucose 6-phosphate <=> D-Fructose 6-phosphate (R00771, EC 5.3.1.9). Catalysed by glucose-6-phosphate isomerase: pgi.
* Lactosylceramide sulfate <=> Gangliotriaosylceramide-II3 sulfate. Gangliotriaosylceramide-II3 sulfate + H2O <=> Lactosylceramide sulfate + N-Acetyl-D-galactosamine (R12963, EC 3.2.1.52). Catalysed by hexosaminidase: LPW13_00905, LPW13_09970.
* Glutathione <=> Cys-Gly. Glutathione + H2O <=> Cys-Gly + L-Glutamate (R00494, EC 3.4.19.13). Catalysed by gamma-glutamyltranspeptidase / glutathione hydrolase: ggt (LPW13_09355), ggt (LPW13_16440).
* Cys-Gly <=> Glycine + L-Cysteine. Cys-Gly + H2O <=> L-Cysteine + Glycine (R00899, EC 3.4.11.1, 3.4.11.2, 3.4.11.23, 3.4.13.-). Catalysed by leucyl aminopeptidase: LPW13_09995; aminopeptidase N: pepN (LPW13_09350), pepN (LPW13_13910), pepN (LPW13_13915); dipeptidase D: LPW13_05390; PepB aminopeptidase: pepB (LPW13_17400).
* Glutathione <=> (5-L-Glutamyl)-L-amino acid. Glutathione + L-Amino acid <=> Cys-Gly + (5-L-Glutamyl)-L-amino acid (R01262, EC 2.3.2.2). Catalysed by gamma-glutamyltranspeptidase / glutathione hydrolase: ggt.
* Glutathione <=> R-S-Glutathione. RX + Glutathione <=> Halide + R-S-Glutathione (R03522, EC 2.5.1.18). Catalysed by glutathione S-transferase: LPW13_00185, LPW13_06210, LPW13_08310, LPW13_13735, LPW13_13765, gstA (LPW13_16045).
* R-S-Glutathione <=> R-S-Cysteinylglycine. R-S-Glutathione + H2O <=> R-S-Cysteinylglycine + L-Glutamate (R03916, EC 2.3.2.2). Catalysed by gamma-glutamyltranspeptidase / glutathione hydrolase: ggt.
* R-S-Cysteinylglycine <=> S-Substituted L-cysteine. R-S-Cysteinylglycine + H2O <=> S-Substituted L-cysteine + Glycine (R04951, EC 3.4.11.1, 3.4.11.2, 3.4.11.23, 3.4.13.-). Catalysed by leucyl aminopeptidase: LPW13_09995; aminopeptidase N: pepN; dipeptidase D: LPW13_05390; PepB aminopeptidase: pepB.
* Glutathione disulfide <=> Glutathione. 2 Glutathione + NADP+ <=> Glutathione disulfide + NADPH + H+ (R00115, EC 1.8.1.7). Catalysed by glutathione reductase (NADPH): gorA (LPW13_08545).
* Glutathione disulfide <=> Glutathione. Hydrogen peroxide + 2 Glutathione <=> Glutathione disulfide + 2 H2O (R00274, EC 1.11.1.9). Catalysed by glutathione peroxidase: LPW13_11570.
* Nitroalkane <=> Nitrite. Ethylnitronate + Oxygen + Reduced FMN <=> Acetaldehyde + Nitrite + FMN + H2O (R00025, EC 1.13.12.16). Catalysed by nitronate monooxygenase: LPW13_00180.
* 4-Hydroxy-2-oxoglutarate <=> Glyoxylate. 4-Hydroxy-2-oxoglutarate <=> Pyruvate + Glyoxylate (R00470, EC 4.1.3.42). Catalysed by 2-dehydro-3-deoxyphosphogluconate aldolase / (4S)-4-hydroxy-2-oxoglutarate aldolase: LPW13_02460.
* L-Asparagine <=> L-Aspartate. L-Asparagine + H2O <=> L-Aspartate + Ammonia (R00485, EC 3.5.1.1). Catalysed by L-asparaginase: LPW13_13970; L-asparaginase / beta-aspartyl-peptidase: LPW13_08860.
* ITP <=> IMP. ITP + H2O <=> IMP + Diphosphate (R00720, EC 3.6.1.66). Catalysed by XTP/dITP diphosphohydrolase: rdgB; nucleoside triphosphate diphosphatase: mazG.
* ITP <=> IDP. ATP + IDP <=> ADP + ITP (R00722, EC 2.7.4.6). Catalysed by nucleoside-diphosphate kinase: ndk.
* Ethanol <=> Acetaldehyde. Ethanol + NADP+ <=> Acetaldehyde + NADPH + H+ (R00746, EC 1.1.1.2). Catalysed by alcohol/geraniol dehydrogenase (NADP+): LPW13_16290.
* Ethanol <=> Acetaldehyde. Ethanol + NAD+ <=> Acetaldehyde + NADH + H+ (R00754, EC 1.1.1.1). Catalysed by alcohol dehydrogenase: LPW13_15230; S-(hydroxymethyl)glutathione dehydrogenase / alcohol dehydrogenase: LPW13_13500.
* ADP-ribose <=> D-Ribose 5-phosphate. ADP-ribose + H2O <=> AMP + D-Ribose 5-phosphate (R01054, EC 3.6.1.13, 3.6.1.-). Catalysed by ADP-ribose diphosphatase: LPW13_00020.
* Histamine <=> L-Histidine. L-Histidine <=> Histamine + CO2 (R01167, EC 4.1.1.22). Catalysed by histidine decarboxylase: LPW13_14245.
* 5-Methylcytosine <=> Thymine. 5-Methylcytosine + H2O <=> Thymine + Ammonia (R01411, EC 3.5.4.1). Catalysed by cytosine/creatinine deaminase: LPW13_07690; cytosine/creatinine deaminase: LPW13_04190.
* 1,4-beta-D-Xylan <=> D-Xylose. D-Xylose + 1,4-beta-D-Xylan <=> 1,4-beta-D-Xylan + H2O (R01433, EC 3.2.1.37). Catalysed by xylan 1,4-beta-xylosidase: LPW13_12255, LPW13_12625.
* D-Xylose <=> D-Xylonolactone. D-Xylose + NAD+ <=> D-Xylonolactone + NADH + H+ (R01429, EC 1.1.1.175). Catalysed by D-xylose 1-dehydrogenase: LPW13_00315.
* D-Xylose <=> D-Xylulose (R01432, EC 5.3.1.5). Catalysed by xylose isomerase: xylA.
* Cob(I)alamin <=> Cobamide coenzyme. ATP + Cob(I)alamin <=> Triphosphate + Cobamide coenzyme (R01492, EC 2.5.1.17). Catalysed by cob(I)alamin adenosyltransferase: cobO.
* Deoxycytidine <=> dCMP. dCMP + H2O <=> Deoxycytidine + Orthophosphate (R01664, EC 3.1.3.5). Catalysed by 5'-nucleotidase: LPW13_06930.
* Pyridoxal <=> Pyridoxamine. Pyridoxamine + H2O + Oxygen <=> Pyridoxal + Ammonia + Hydrogen peroxide (R01710, EC 1.4.3.5). Catalysed by pyridoxamine 5'-phosphate oxidase: pdxH.
* Pyridoxal <=> Pyridoxine. Pyridoxine + Oxygen <=> Pyridoxal + Hydrogen peroxide (R01711, EC 1.4.3.5). Catalysed by pyridoxamine 5'-phosphate oxidase: pdxH.
* (R)-S-Lactoylglutathione <=> (R)-Lactate. (R)-S-Lactoylglutathione + H2O <=> Glutathione + (R)-Lactate (R01736, EC 3.1.2.6). Catalysed by hydroxyacylglutathione hydrolase: gloB (LPW13_08455), LPW13_12530.
* O-Acetyl-L-homoserine <=> L-Homoserine. Acetyl-CoA + L-Homoserine <=> CoA + O-Acetyl-L-homoserine (R01776, EC 2.3.1.31). Catalysed by homoserine O-acetyltransferase/O-succinyltransferase: LPW13_15025.
* D-Glucosamine <=> D-Glucosamine 6-phosphate. ATP + D-Glucosamine <=> ADP + D-Glucosamine 6-phosphate (R01961, EC 2.7.1.8). Catalysed by glucosamine kinase: LPW13_02420.
* Imidazole-4-acetaldehyde <=> Imidazole-4-acetate. Imidazole-4-acetaldehyde + NAD+ + H2O <=> Imidazole-4-acetate + NADH + H+ (R04065, EC 1.2.1.3). Catalysed by aldehyde dehydrogenase (NAD+): LPW13_04665.
* Arachidonate <=> Phosphatidylcholine. Phosphatidylcholine + H2O <=> 1-Acyl-sn-glycero-3-phosphocholine + Arachidonate (R01317, EC 3.1.1.4). Catalysed by phospholipase A1/A2: LPW13_10245.
* Nicotinamide-beta-riboside <=> Nicotinamide D-ribonucleotide. Nicotinamide D-ribonucleotide + H2O <=> Nicotinamide-beta-riboside + Orthophosphate (R02323, EC 3.1.3.5). Catalysed by 5'-nucleotidase: LPW13_06930.
* Nicotinamide D-ribonucleotide <=> NAD+. NAD+ + H2O <=> AMP + Nicotinamide D-ribonucleotide (R00103, EC 3.6.1.22, 3.6.1.9). Catalysed by NAD+ diphosphatase: nudC; nucleoside triphosphate diphosphatase: mazG.
* Nicotinamide D-ribonucleotide <=> NAD+. ATP + Nicotinamide D-ribonucleotide <=> Diphosphate + NAD+ (R00137, EC 2.7.7.1, 2.7.7.18). Catalysed by nicotinate-nucleotide adenylyltransferase: nadD; bifunctional NMN adenylyltransferase/nudix hydrolase: LPW13_17605.
* Nicotinamide D-ribonucleotide <=> Nicotinamide. Nicotinamide D-ribonucleotide + Diphosphate <=> Nicotinamide + 5-Phospho-alpha-D-ribose 1-diphosphate (R01271, EC 2.4.2.12). Catalysed by nicotinamide phosphoribosyltransferase: LPW13_17610.
* Nicotinamide D-ribonucleotide <=> Nicotinate D-ribonucleotide. Nicotinamide D-ribonucleotide + H2O <=> Nicotinate D-ribonucleotide + Ammonia (R02322, EC 3.5.1.42). Catalysed by nicotinamide-nucleotide amidase: LPW13_03720.
* Deoxyuridine <=> dUMP. dUMP + H2O <=> Deoxyuridine + Orthophosphate (R02102, EC 3.1.3.5). Catalysed by 5'-nucleotidase: LPW13_06930.
* (R)-S-Lactoylglutathione <=> Methylglyoxal. (R)-S-Lactoylglutathione <=> Glutathione + Methylglyoxal (R02530, EC 4.4.1.5). Catalysed by lactoylglutathione lyase: LPW13_05425.
* beta-D-Fructose 6-phosphate <=> alpha-D-Glucose 6-phosphate. alpha-D-Glucose 6-phosphate <=> beta-D-Fructose 6-phosphate (R02740, EC 5.3.1.9). Catalysed by glucose-6-phosphate isomerase: pgi.
* 3-Oxoacyl-[acyl-carrier protein] <=> (3R)-3-Hydroxyacyl-[acyl-carrier protein]. (3R)-3-Hydroxyacyl-[acyl-carrier protein] + NADP+ <=> 3-Oxoacyl-[acyl-carrier protein] + NADPH + H+ (R02767, EC 1.1.1.100). Catalysed by 3-oxoacyl-[acyl-carrier protein] reductase: LPW13_03950, fabG.
* (3R)-3-Hydroxyacyl-[acyl-carrier protein] <=> trans-2,3-Dehydroacyl-[acyl-carrier protein]. (3R)-3-Hydroxyacyl-[acyl-carrier protein] <=> trans-2,3-Dehydroacyl-[acyl-carrier protein] + H2O (R10208, EC 4.2.1.59). Catalysed by 3-hydroxyacyl-[acyl-carrier protein] dehydratase / trans-2-decenoyl-[acyl-carrier protein] isomerase: fabA; 3-hydroxyacyl-[acyl-carrier-protein] dehydratase: fabZ.
* UDP-N-acetylmuramoyl-L-alanine <=> UDP-N-acetylmuramoyl-L-alanyl-D-glutamate. ATP + UDP-N-acetylmuramoyl-L-alanine + D-Glutamate <=> ADP + Orthophosphate + UDP-N-acetylmuramoyl-L-alanyl-D-glutamate (R02783, EC 6.3.2.9). Catalysed by UDP-N-acetylmuramoylalanine--D-glutamate ligase: murD (LPW13_02865).
* UDP-N-acetylmuramoyl-L-alanyl-gamma-D-glutamyl-L-lysine <=> UDPMurNAc(oyl-L-Ala-D-gamma-Glu-L-Lys-D-Ala-D-Ala). ATP + UDP-N-acetylmuramoyl-L-alanyl-gamma-D-glutamyl-L-lysine + D-Alanyl-D-alanine <=> ADP + Orthophosphate + UDPMurNAc(oyl-L-Ala-D-gamma-Glu-L-Lys-D-Ala-D-Ala) (R04573, EC 6.3.2.10). Catalysed by UDP-N-acetylmuramoyl-tripeptide--D-alanyl-D-alanine ligase: LPW13_02855.
* UDPMurNAc(oyl-L-Ala-D-gamma-Glu-L-Lys-D-Ala-D-Ala) <=> MurAc(oyl-L-Ala-D-gamma-Glu-L-Lys-D-Ala-D-Ala)-diphospho-undecaprenol. UDPMurNAc(oyl-L-Ala-D-gamma-Glu-L-Lys-D-Ala-D-Ala) + di-trans,poly-cis-Undecaprenyl phosphate <=> UMP + MurAc(oyl-L-Ala-D-gamma-Glu-L-Lys-D-Ala-D-Ala)-diphospho-undecaprenol (R05629, EC 2.7.8.13). Catalysed by phospho-N-acetylmuramoyl-pentapeptide-transferase: mraY.
* MurAc(oyl-L-Ala-D-gamma-Glu-L-Lys-D-Ala-D-Ala)-diphospho-undecaprenol <=> Undecaprenyl-diphospho-N-acetylmuramoyl-(N-acetylglucosamine)-L-alanyl-gamma-D-glutamyl-L-lysyl-D-alanyl-D-alanine. MurAc(oyl-L-Ala-D-gamma-Glu-L-Lys-D-Ala-D-Ala)-diphospho-undecaprenol + UDP-N-acetyl-alpha-D-glucosamine <=> Undecaprenyl-diphospho-N-acetylmuramoyl-(N-acetylglucosamine)-L-alanyl-gamma-D-glutamyl-L-lysyl-D-alanyl-D-alanine + UDP (R05662, EC 2.4.1.227). Catalysed by UDP-N-acetylglucosamine--N-acetylmuramyl-(pentapeptide) pyrophosphoryl-undecaprenol N-acetylglucosamine transferase: murG.
* XTP <=> Xanthosine 5'-phosphate. XTP + H2O <=> Xanthosine 5'-phosphate + Diphosphate (R02720, EC 3.6.1.66). Catalysed by XTP/dITP diphosphohydrolase: rdgB.
* Pantetheine <=> Pantetheine 4'-phosphate. ATP + Pantetheine <=> ADP + Pantetheine 4'-phosphate (R02971, EC 2.7.1.33). Catalysed by type III pantothenate kinase: LPW13_12110.
* Leukotriene B4 <=> Leukotriene A4. Leukotriene A4 + H2O <=> Leukotriene B4 (R03057, EC 3.3.2.6). Catalysed by leukotriene-A4 hydrolase: LPW13_17100.
* UDP-N-acetylmuramoyl-L-alanine <=> UDP-N-acetylmuramate. ATP + UDP-N-acetylmuramate + L-Alanine <=> ADP + Orthophosphate + UDP-N-acetylmuramoyl-L-alanine (R03193, EC 6.3.2.8). Catalysed by UDP-N-acetylmuramate--alanine ligase: murC (LPW13_02880).
* 4-Trimethylammoniobutanal <=> 4-Trimethylammoniobutanoate. 4-Trimethylammoniobutanal + NAD+ + H2O <=> 4-Trimethylammoniobutanoate + NADH + H+ (R03283, EC 1.2.1.3). Catalysed by aldehyde dehydrogenase (NAD+): LPW13_04665.
* Cyanate <=> Carbamate. Cyanate + H+ + HCO3- <=> CO2 + Carbamate (R03546, EC 4.2.1.104). Catalysed by cyanate lyase: cynS (LPW13_07685), cynS (LPW13_11200).
* Carbamate <=> Carbamoyl phosphate. ATP + Carbamate <=> ADP + Carbamoyl phosphate (R01395, EC 6.3.5.5). Catalysed by carbamoyl-phosphate synthase large subunit: carB; carbamoyl-phosphate synthase small subunit: carA.
* D-Allose 6-phosphate <=> D-Allulose 6-phosphate (R09030, EC 5.3.1.6). Catalysed by ribose 5-phosphate isomerase B: LPW13_10545.
* L-Selenocysteine <=> L-Alanine + Hydrogen selenide. L-Selenocysteine + Reduced acceptor <=> Hydrogen selenide + L-Alanine + Acceptor (R03599, EC 4.4.1.16). Catalysed by cysteine desulfurase / selenocysteine lyase: LPW13_08590.
* Hydrogen selenide <=> Selenophosphoric acid. ATP + Hydrogen selenide + H2O <=> AMP + Selenophosphoric acid + Orthophosphate (R03595, EC 2.7.9.3). Catalysed by selenide, water dikinase: selD (LPW13_03560).
* Linoleate <=> Phosphatidylcholine. Phosphatidylcholine + H2O <=> 1-Acyl-sn-glycero-3-phosphocholine + Linoleate (R07064, EC 3.1.1.4). Catalysed by phospholipase A1/A2: LPW13_10245.
* Glutaminyl-tRNA <=> L-Glutamine. ATP + L-Glutamine + tRNA(Gln) <=> AMP + Diphosphate + Glutaminyl-tRNA (R03652, EC 6.1.1.18). Catalysed by glutaminyl-tRNA synthetase: LPW13_08200.
* Phylloquinone <=> Phylloquinol. Phylloquinone + NADH + H+ <=> Phylloquinol + NAD+ (R03816, EC 1.6.5.2). Catalysed by NAD(P)H dehydrogenase (quinone): wrbA.
* Glutaminyl-tRNA <=> L-Glutamyl-tRNA(Gln). Glutaminyl-tRNA + L-Glutamate + Orthophosphate + ADP <=> L-Glutamyl-tRNA(Gln) + L-Glutamine + ATP + H2O (R03905, EC 6.3.5.7). Catalysed by aspartyl-tRNA(Asn)/glutamyl-tRNA(Gln) amidotransferase subunit A: gatA (LPW13_02605), LPW13_10290; aspartyl-tRNA(Asn)/glutamyl-tRNA(Gln) amidotransferase subunit B: gatB (LPW13_02600); aspartyl-tRNA(Asn)/glutamyl-tRNA(Gln) amidotransferase subunit C: gatC (LPW13_02610).
* 3-Hydroxyisovaleryl-CoA <=> 3-Methylcrotonyl-CoA. 3-Hydroxyisovaleryl-CoA <=> 3-Methylcrotonyl-CoA + H2O (R04137, EC 4.2.1.17). Catalysed by 3-hydroxyacyl-CoA dehydrogenase / enoyl-CoA hydratase / 3-hydroxybutyryl-CoA epimerase / enoyl-CoA isomerase: fadB.
* Globoside <=> alpha-D-Galactosyl-(1->4)-beta-D-galactosyl-(1->4)-beta-D-glucosyl-(1<->1)-ceramide. alpha-D-Galactosyl-(1->4)-beta-D-galactosyl-(1->4)-beta-D-glucosyl-(1<->1)-ceramide + N-Acetyl-D-galactosamine <=> Globoside + H2O (R04184, EC 3.2.1.52). Catalysed by hexosaminidase: LPW13_00905, LPW13_09970.
* (2S,3S)-3-Hydroxy-2-methylbutanoyl-CoA <=> 2-Methylacetoacetyl-CoA. (2S,3S)-3-Hydroxy-2-methylbutanoyl-CoA + NAD+ <=> 2-Methylacetoacetyl-CoA + NADH + H+ (R04203, EC 1.1.1.35). Catalysed by 3-hydroxyacyl-CoA dehydrogenase / enoyl-CoA hydratase / 3-hydroxybutyryl-CoA epimerase / enoyl-CoA isomerase: fadB.
* (2S,3S)-3-Hydroxy-2-methylbutanoyl-CoA <=> 2-Methylbut-2-enoyl-CoA. (2S,3S)-3-Hydroxy-2-methylbutanoyl-CoA <=> 2-Methylbut-2-enoyl-CoA + H2O (R04204, EC 4.2.1.17). Catalysed by 3-hydroxyacyl-CoA dehydrogenase / enoyl-CoA hydratase / 3-hydroxybutyryl-CoA epimerase / enoyl-CoA isomerase: fadB.
* 2-Methylbut-2-enoyl-CoA <=> (S)-2-Methylbutanoyl-CoA. (S)-2-Methylbutanoyl-CoA + Acceptor <=> 2-Methylbut-2-enoyl-CoA + Reduced acceptor (R03172, EC 1.3.8.7). Catalysed by acyl-CoA dehydrogenase: LPW13_02335, LPW13_09270.
* N-Acetyl-D-galactosaminyl-(N-acetylneuraminyl)-D-galactosyl-D-glucosylceramide <=> GM3. N-Acetyl-D-galactosaminyl-(N-acetylneuraminyl)-D-galactosyl-D-glucosylceramide + H2O <=> GM3 + N-Acetyl-D-galactosamine (R04586, EC 3.2.1.52). Catalysed by hexosaminidase: LPW13_00905, LPW13_09970.
* 5-Hydroxyindoleacetaldehyde <=> 5-Hydroxyindoleacetate. 5-Hydroxyindoleacetaldehyde + NAD+ + H2O <=> 5-Hydroxyindoleacetate + H+ + NADH (R04903, EC 1.2.1.3). Catalysed by aldehyde dehydrogenase (NAD+): LPW13_04665.
* Selenohomocysteine <=> L-Selenomethionine. Selenohomocysteine + 5-Methyltetrahydropteroyltri-L-glutamate <=> L-Selenomethionine + Tetrahydropteroyltri-L-glutamate (R09365, EC 2.1.1.13, 2.1.1.14). Catalysed by 5-methyltetrahydrofolate--homocysteine methyltransferase: metH; 5-methyltetrahydropteroyltriglutamate--homocysteine methyltransferase: metE, LPW13_04745.
* L-Selenomethionine <=> Selenomethionyl-tRNA(Met). ATP + L-Selenomethionine + tRNA(Met) <=> AMP + Diphosphate + Selenomethionyl-tRNA(Met) (R04773, EC 6.1.1.10). Catalysed by methionyl-tRNA synthetase: metG (LPW13_11175).
* GA2 <=> Lactosylceramide. GA2 + H2O <=> Lactosylceramide + N-Acetyl-D-galactosamine (R03492, EC 3.2.1.52). Catalysed by hexosaminidase: LPW13_00905, LPW13_09970.
* trans-3-Chloroacrylic acid <=> trans-3-Chloroallyl aldehyde. trans-3-Chloroallyl aldehyde + H2O <=> trans-3-Chloroacrylic acid + 2 H+ (R05237, EC 1.2.1.3). Catalysed by aldehyde dehydrogenase (NAD+): LPW13_04665.
* trans-3-Chloroallyl aldehyde <=> trans-3-Chloro-2-propene-1-ol. trans-3-Chloro-2-propene-1-ol + NAD+ <=> trans-3-Chloroallyl aldehyde + NADH + H+ (R05233, EC 1.1.1.1). Catalysed by alcohol dehydrogenase: LPW13_15230; S-(hydroxymethyl)glutathione dehydrogenase / alcohol dehydrogenase: LPW13_13500.
* cis-3-Chloroacrylic acid <=> cis-3-Chloroallyl aldehyde. cis-3-Chloroallyl aldehyde + H2O <=> cis-3-Chloroacrylic acid + 2 H+ (R05238, EC 1.2.1.3). Catalysed by aldehyde dehydrogenase (NAD+): LPW13_04665.
* cis-3-Chloroallyl aldehyde <=> cis-3-Chloro-2-propene-1-ol. cis-3-Chloro-2-propene-1-ol + NAD+ <=> cis-3-Chloroallyl aldehyde + NADH + H+ (R05234, EC 1.1.1.1). Catalysed by alcohol dehydrogenase: LPW13_15230; S-(hydroxymethyl)glutathione dehydrogenase / alcohol dehydrogenase: LPW13_13500.
* Chloroacetic acid <=> Chloroacetaldehyde. Chloroacetaldehyde + NAD+ + H2O <=> Chloroacetic acid + NADH + H+ (R05286, EC 1.2.1.3). Catalysed by aldehyde dehydrogenase (NAD+): LPW13_04665.
* 1-(1-Alkenyl)-sn-glycero-3-phosphoethanolamine <=> O-1-Alk-1-enyl-2-acyl-sn-glycero-3-phosphoethanolamine. O-1-Alk-1-enyl-2-acyl-sn-glycero-3-phosphoethanolamine + H2O <=> 1-(1-Alkenyl)-sn-glycero-3-phosphoethanolamine + Carboxylate (R07379, EC 3.1.1.4). Catalysed by phospholipase A1/A2: LPW13_10245.
* N-Acetyl-D-galactosamine 6-phosphate <=> D-Galactosamine 6-phosphate. N-Acetyl-D-galactosamine 6-phosphate + H2O <=> D-Galactosamine 6-phosphate + Acetate (R05168, EC 3.5.1.-). Catalysed by N-acetylgalactosamine-6-phosphate deacetylase: nagA (LPW13_02240).
* FADH2 <=> FAD. FADH2 + NAD+ <=> FAD + NADH + H+ (R09748, EC 1.5.1.36). Catalysed by 4-hydroxyphenylacetate 3-hydroxylase, reductase component: LPW13_10275.
* Reduced riboflavin <=> Riboflavin. Reduced riboflavin + NAD+ <=> Riboflavin + NADH + H+ (R09750, EC 1.5.1.36). Catalysed by 4-hydroxyphenylacetate 3-hydroxylase, reductase component: LPW13_10275.
* Linamarin <=> Acetone cyanohydrin. Linamarin + H2O <=> Acetone cyanohydrin + beta-D-Glucose (R10040, EC 3.2.1.21). Catalysed by beta-glucosidase: LPW13_09450, LPW13_12605, LPW13_12810, LPW13_13060.
* (S)-2-Aminobutanoate <=> 2-Oxobutanoate. (S)-2-Aminobutanoate + 2-Oxoglutarate <=> 2-Oxobutanoate + L-Glutamate (R10991, EC 2.6.1.42). Catalysed by branched-chain amino acid aminotransferase: LPW13_11355, LPW13_18045.
* (S)-2-Aminobutanoate <=> gamma-L-Glutamyl-L-2-aminobutyrate. ATP + L-Glutamate + (S)-2-Aminobutanoate <=> ADP + Orthophosphate + gamma-L-Glutamyl-L-2-aminobutyrate (R10993, EC 6.3.2.2). Catalysed by glutamate---cysteine ligase: gshA.
* gamma-L-Glutamyl-L-2-aminobutyrate <=> Ophthalmate. ATP + gamma-L-Glutamyl-L-2-aminobutyrate + Glycine <=> ADP + Orthophosphate + Ophthalmate (R10994, EC 6.3.2.3). Catalysed by glutathione synthase: gshB.
* H. pylori KDO2-lipid IVA <=> Stearoyl-KDO2-lipid IVA. Octadecanoyl-[acyl-carrier protein] + H. pylori KDO2-lipid IVA <=> Stearoyl-KDO2-lipid IVA + Acyl-carrier protein (R12193, EC 2.3.1.-). Catalysed by Kdo2-lipid IVA lauroyltransferase/acyltransferase: lpxL, LPW13_15665.
* Acyl-[acyl-carrier protein] <=> Acyl phosphate. Acyl-[acyl-carrier protein] + Orthophosphate <=> Acyl phosphate + Acyl-carrier protein (R12240, EC 2.3.1.274). Catalysed by phosphate acyltransferase: plsX (LPW13_06810).
* Daidzin <=> Daidzein. Daidzin + H2O <=> Daidzein + beta-D-Glucose (R13051, EC 3.2.1.21). Catalysed by beta-glucosidase: LPW13_09450, LPW13_12605, LPW13_12810, LPW13_13060.
* Acyl-[acyl-carrier protein] + Malonyl-[acyl-carrier protein] <=> 3-Oxoacyl-[acyl-carrier protein] + CO2 + Acyl-carrier protein (R02768, EC 2.3.1.179, 2.3.1.41). Catalysed by 3-oxoacyl-[acyl-carrier-protein] synthase I: fabB; 3-oxoacyl-[acyl-carrier-protein] synthase II: fabF.

Other genes on the map
* ccoN (LPW13_03845): cytochrome-c oxidase, cbb3-type subunit I [K00404; EC 7.1.1.9]
* ccoO (LPW13_03850): cytochrome-c oxidase, cbb3-type subunit II [K00405]
* ccoP (LPW13_03860): cytochrome-c oxidase, cbb3-type subunit III [K00406]
* LPW13_03855: cbb3-type cytochrome c oxidase subunit 3 [K00407]
* petA (LPW13_02765): ubiquinol-cytochrome c reductase iron-sulfur subunit [K00411; EC 7.1.1.8]
* LPW13_02770: ubiquinol-cytochrome c reductase [K00412]
* LPW13_03035: fatty acid desaturase [K00507; EC 1.14.19.1]
* atpB (LPW13_15810): F0F1 ATP synthase subunit A [K02108]
* LPW13_15820: F0F1 ATP synthase subunit B [K02109]
* atpE (LPW13_15815): F0F1 ATP synthase subunit C [K02110]
* atpA (LPW13_15830): F0F1 ATP synthase subunit alpha [K02111; EC 7.1.2.2, 7.2.2.1]
* atpD (LPW13_15840): F0F1 ATP synthase subunit beta [K02112; EC 7.1.2.2, 7.2.2.1]
* LPW13_15825: F0F1 ATP synthase subunit delta [K02113]
* LPW13_15845: F0F1 ATP synthase subunit epsilon [K02114]
* atpG (LPW13_15835): F0F1 ATP synthase subunit gamma [K02115]
* LPW13_15500: cytochrome c oxidase assembly protein [K02258]
* ctaD (LPW13_15505): cytochrome c oxidase subunit I [K02274; EC 7.1.1.9]
* coxB (LPW13_15510): cytochrome c oxidase subunit II [K02275; EC 7.1.1.9]
* LPW13_15495: cytochrome c oxidase subunit 3 [K02276; EC 7.1.1.9]
* cyoC (LPW13_14065): cytochrome o ubiquinol oxidase subunit III [K02299]
* cyoD (LPW13_14070): cytochrome o ubiquinol oxidase subunit IV [K02300]
* LPW13_02845: penicillin-binding protein 2 [K03587; EC 3.4.16.4]
* mtgA (LPW13_15225): monofunctional biosynthetic peptidoglycan transglycosylase [K03814; EC 2.4.99.28]
* LPW13_12475: NAD(P)/FAD-dependent oxidoreductase [K03885; EC 1.6.5.9]
* mrcB (LPW13_13360): penicillin-binding protein 1B [K05365; EC 2.4.99.28, 3.4.16.4]
* LPW13_14755: penicillin-binding protein 1A [K05366; EC 2.4.99.28, 3.4.16.4]
* mrdA (LPW13_10445): penicillin-binding protein 2 [K05515; EC 3.4.16.4]
* LPW13_10425: D-alanyl-D-alanine carboxypeptidase [K07258; EC 3.4.16.4]

This pathway is Metabolic pathways - Microbulbifer celer.
KEGG pathway mcel01100

Modules complete in this genome
* Valine/isoleucine biosynthesis, pyruvate => valine / 2-oxobutanoate => isoleucine (M00019)
* Serine biosynthesis, glycerate-3P => serine (M00020)
* Cysteine biosynthesis, serine => cysteine (M00021)
* Shikimate pathway, phosphoenolpyruvate + erythrose-4P => chorismate (M00022)
* Tryptophan biosynthesis, chorismate => tryptophan (M00023)
* Tetrahydrofolate biosynthesis, GTP => THF (M00126)
* Histidine biosynthesis, PRPP => histidine (M00026)
* Ornithine biosynthesis, glutamate => ornithine (M00028)
* De novo purine biosynthesis, PRPP + glutamine => IMP (M00048)
* Adenine ribonucleotide biosynthesis, IMP => ADP,ATP (M00049)
* Guanine ribonucleotide biosynthesis, IMP => GDP,GTP (M00050)
* Pyrimidine ribonucleotide biosynthesis, UMP => UDP/UTP,CDP/CTP (M00052)
* Cytochrome c oxidase, cbb3-type (M00156)
* Ectoine biosynthesis, aspartate => ectoine (M00033)
* Deoxyribonucleotide biosynthesis, ADP/GDP/CDP/UDP => dATP/dGTP/dCTP/dUTP (M00053)
* Leucine degradation, leucine => acetoacetate + acetyl-CoA (M00036)
* beta-Oxidation, acyl-CoA synthesis (M00086)
* Glucuronate degradation, glucuronate => pyruvate + glyceraldehyde-3P (M00061)
* CMP-KDO biosynthesis, ribulose-5P => CMP-KDO (M00063)
* Histidine degradation, histidine => N-formiminoglutamate => glutamate (M00045)
* NADH:quinone oxidoreductase, prokaryotes (M00144)
* Succinate dehydrogenase, prokaryotes (M00149)
* Citrate cycle, first carbon oxidation, oxaloacetate => 2-oxoglutarate (M00010)
* Citrate cycle, second carbon oxidation, 2-oxoglutarate => oxaloacetate (M00011)
* Glyoxylate cycle (M00012)
* Glycolysis, core module involving three-carbon compounds (M00002)
* Pentose phosphate pathway (Pentose phosphate cycle) (M00004)
* PRPP biosynthesis, ribose-5P => PRPP (M00005)
* Pentose phosphate pathway, oxidative phase, glucose-6P => ribulose-5P (M00006)
* Glycolysis (Embden-Meyerhof pathway), glucose => pyruvate (M00001)
* NAD biosynthesis, aspartate => quinolinate => NAD (M00115)
* Ubiquinone biosynthesis, prokaryotes, chorismate (+ polyprenyl-PP) => ubiquinol (M00117)
* Glutathione biosynthesis, glutamate => glutathione (M00118)
* Pentose phosphate pathway, non-oxidative phase, fructose-6P => ribose-5P (M00007)
* Entner-Doudoroff pathway, glucose-6P => glyceraldehyde-3P + pyruvate (M00008)
* Citrate cycle (TCA cycle, Krebs cycle) (M00009)
* Proline biosynthesis, glutamate => proline (M00015)
* Lysine biosynthesis, succinyl-DAP pathway, aspartate => lysine (M00016)
* Coenzyme A biosynthesis, pantothenate => CoA (M00120)
* Heme biosynthesis, plants and bacteria, glutamate => heme (M00121)
* Biotin biosynthesis, pimeloyl-ACP/CoA => biotin (M00123)
* Pyridoxal phosphate biosynthesis, erythrose-4P => pyridoxal-P (M00124)
* Assimilatory sulfate reduction, sulfate => H2S (M00176)
* Cytochrome c oxidase, prokaryotes (M00155)
* UDP-Glc biosynthesis, Glc => UDP-Glc (M00549)
* Betaine biosynthesis, choline => betaine (M00555)
* Glycine cleavage system (M00621)
* Isoleucine biosynthesis, threonine => 2-oxobutanoate => isoleucine (M00570)
* F-type ATPase, prokaryotes and chloroplasts (M00157)
* Phosphate acetyltransferase-acetate kinase pathway, acetyl-CoA => acetate (M00579)
* Leucine biosynthesis, 2-oxoisovalerate => 2-oxoisocaproate (M00432)
* Fatty acid biosynthesis, initiation (M00082)
* Fatty acid biosynthesis, elongation (M00083)
* CAM (Crassulacean acid metabolism), dark (M00168)
* Pyruvate oxidation, pyruvate => acetyl-CoA (M00307)
* beta-Oxidation (M00087)
* Phosphatidylethanolamine (PE) biosynthesis, PA => PS => PE (M00093)
* Arginine biosynthesis, ornithine => arginine (M00844)
* Siroheme biosynthesis, glutamyl-tRNA => siroheme (M00846)
* dTDP-L-Rha biosynthesis, Glc-1P => dTDP-L-Rha (M00793)
* Lipoic acid biosynthesis, plants and bacteria, octanoyl-ACP => dihydrolipoyl-E2/H (M00881)
* Molybdenum cofactor biosynthesis, GTP => molybdenum cofactor (M00880)
* Proline degradation, proline => glutamate (M00970)
* Guanine ribonucleotide degradation, GMP => Urate (M00959)
* UDP-GlcNAc biosynthesis, prokaryotes, Fru-6P => UDP-GlcNAc (M00909)
* Adenine ribonucleotide degradation, AMP => Urate (M00958)
* UDP-MurNAc biosynthesis, Fru-6P => UDP-MurNAc (M00995)
* UDP-GlcA/GalA biosynthesis, UDP-Glc => UDP-GlcA => UDP-GalA (M00999)
* UDP-QuiNAc biosynthesis, UDP-GlcNAc => UDP-QuiNAc (M01009)
* UDP-ManNAcA biosynthesis, UDP-GlcNAc => UDP-ManNAcA (M01014)
* UDP-MurNAc biosynthesis, anhMurNAc => UDP-MurNAc (M00996)
* Methylcitrate cycle (M00982)
* GDP-Man biosynthesis, Fru-6P => GDP-Man (M01000)
